Pathway: Metabolic pathways - Thalassotalea sp. PS06 (part 2 of 8)
KEGG pathway thap01100
Organism: Thalassotalea sp. PS06 (Prokaryotes > Bacteria > other Gammaproteobacteria > Thalassotalea)
The steps and any description are KEGG's general ones. This genome's genes are matched to them by orthology.

## Valine/isoleucine biosynthesis, pyruvate => valine / 2-oxobutanoate => isoleucine (module M00019, complete in this genome)
* Alternative to steps 2-3: (S)-2-Acetolactate => (R)-2,3-Dihydroxy-3-methylbutanoate. (R)-2,3-Dihydroxy-3-methylbutanoate + NADP+ <=> (S)-2-Acetolactate + NADPH + H+ (R04439, EC 1.1.1.86). Catalysed by ketol-acid reductoisomerase: ilvC.
4. (R)-2,3-Dihydroxy-3-methylbutanoate <=> 3-Methyl-2-oxobutanoic acid. (R)-2,3-Dihydroxy-3-methylbutanoate <=> 3-Methyl-2-oxobutanoic acid + H2O (R04441, EC 4.2.1.9). Catalysed by dihydroxy-acid dehydratase: ilvD (FNC98_15790).
5. 3-Methyl-2-oxobutanoic acid <=> L-Valine. L-Valine + 2-Oxoglutarate <=> 3-Methyl-2-oxobutanoic acid + L-Glutamate (R01214, EC 2.6.1.42). Catalysed by branched-chain amino acid aminotransferase: FNC98_15795, FNC98_16130.
6. New starting compound: 2-Oxobutanoate <=> (S)-2-Aceto-2-hydroxybutanoate. Pyruvate + 2-Oxobutanoate <=> (S)-2-Aceto-2-hydroxybutanoate + CO2 (R08648, EC 2.2.1.6). Catalysed by acetolactate synthase I/II/III large subunit: FNC98_05775, FNC98_08965, FNC98_15805; acetolactate synthase I/III small subunit: ilvN; acetolactate synthase II small subunit: ilvM.
7. (S)-2-Aceto-2-hydroxybutanoate <=> (R)-3-Hydroxy-3-methyl-2-oxopentanoate (R05069, EC 1.1.1.86). Catalysed by ketol-acid reductoisomerase: ilvC.
8. (R)-3-Hydroxy-3-methyl-2-oxopentanoate => (R)-2,3-Dihydroxy-3-methylpentanoate. (R)-2,3-Dihydroxy-3-methylpentanoate + NADP+ <=> (R)-3-Hydroxy-3-methyl-2-oxopentanoate + NADPH + H+ (R05068, EC 1.1.1.86). Catalysed by ketol-acid reductoisomerase: ilvC.
9. (R)-2,3-Dihydroxy-3-methylpentanoate <=> (S)-3-Methyl-2-oxopentanoic acid. (R)-2,3-Dihydroxy-3-methylpentanoate <=> (S)-3-Methyl-2-oxopentanoic acid + H2O (R05070, EC 4.2.1.9). Catalysed by dihydroxy-acid dehydratase: ilvD.
10. (S)-3-Methyl-2-oxopentanoic acid <=> L-Isoleucine. L-Isoleucine + 2-Oxoglutarate <=> (S)-3-Methyl-2-oxopentanoic acid + L-Glutamate (R02199, EC 2.6.1.42). Catalysed by branched-chain amino acid aminotransferase: FNC98_15795, FNC98_16130.

## De novo purine biosynthesis, PRPP + glutamine => IMP (module M00048, complete in this genome)
1. 5-Phospho-alpha-D-ribose 1-diphosphate + L-Glutamine <=> 5-Phosphoribosylamine. 5-Phosphoribosylamine + Diphosphate + L-Glutamate <=> L-Glutamine + 5-Phospho-alpha-D-ribose 1-diphosphate + H2O (R01072, EC 2.4.2.14). Catalysed by amidophosphoribosyltransferase: purF (FNC98_11120).
2. 5-Phosphoribosylamine <=> 5'-Phosphoribosylglycinamide. ATP + 5-Phosphoribosylamine + Glycine <=> ADP + Orthophosphate + 5'-Phosphoribosylglycinamide (R04144, EC 6.3.4.13). Catalysed by phosphoribosylamine---glycine ligase: purD (FNC98_01300).
3. 5'-Phosphoribosylglycinamide <=> 5'-Phosphoribosyl-N-formylglycinamide. 10-Formyltetrahydrofolate + 5'-Phosphoribosylglycinamide <=> Tetrahydrofolate + 5'-Phosphoribosyl-N-formylglycinamide (R04325, EC 2.1.2.2). Catalysed by phosphoribosylglycinamide formyltransferase 1: purN (FNC98_09190).
4. 5'-Phosphoribosyl-N-formylglycinamide <=> 2-(Formamido)-N1-(5'-phosphoribosyl)acetamidine. ATP + 5'-Phosphoribosyl-N-formylglycinamide + L-Glutamine + H2O <=> ADP + Orthophosphate + 2-(Formamido)-N1-(5'-phosphoribosyl)acetamidine + L-Glutamate (R04463, EC 6.3.5.3). Catalysed by phosphoribosylformylglycinamidine synthase: purL (FNC98_03035).
5. 2-(Formamido)-N1-(5'-phosphoribosyl)acetamidine <=> Aminoimidazole ribotide. ATP + 2-(Formamido)-N1-(5'-phosphoribosyl)acetamidine <=> ADP + Orthophosphate + Aminoimidazole ribotide (R04208, EC 6.3.3.1). Catalysed by phosphoribosylformylglycinamidine cyclo-ligase: purM (FNC98_09185).
6. Aminoimidazole ribotide <=> 5-Carboxyamino-1-(5-phospho-D-ribosyl)imidazole. ATP + Aminoimidazole ribotide + HCO3- <=> ADP + Orthophosphate + 5-Carboxyamino-1-(5-phospho-D-ribosyl)imidazole (R07404, EC 6.3.4.18). Catalysed by 5-(carboxyamino)imidazole ribonucleotide synthase: FNC98_00105.
7. 5-Carboxyamino-1-(5-phospho-D-ribosyl)imidazole <=> 1-(5-Phospho-D-ribosyl)-5-amino-4-imidazolecarboxylate (R07405, EC 5.4.99.18). Catalysed by 5-(carboxyamino)imidazole ribonucleotide mutase: purE (FNC98_00110).
8. 1-(5-Phospho-D-ribosyl)-5-amino-4-imidazolecarboxylate <=> 1-(5'-Phosphoribosyl)-5-amino-4-(N-succinocarboxamide)-imidazole. ATP + 1-(5-Phospho-D-ribosyl)-5-amino-4-imidazolecarboxylate + L-Aspartate <=> ADP + Orthophosphate + 1-(5'-Phosphoribosyl)-5-amino-4-(N-succinocarboxamide)-imidazole (R04591, EC 6.3.2.6). Catalysed by phosphoribosylaminoimidazole-succinocarboxamide synthase: FNC98_08875.
9. 1-(5'-Phosphoribosyl)-5-amino-4-(N-succinocarboxamide)-imidazole <=> 1-(5'-Phosphoribosyl)-5-amino-4-imidazolecarboxamide. 1-(5'-Phosphoribosyl)-5-amino-4-(N-succinocarboxamide)-imidazole <=> Fumarate + 1-(5'-Phosphoribosyl)-5-amino-4-imidazolecarboxamide (R04559, EC 4.3.2.2). Catalysed by adenylosuccinate lyase: purB (FNC98_07885).
10. 1-(5'-Phosphoribosyl)-5-amino-4-imidazolecarboxamide <=> 1-(5'-Phosphoribosyl)-5-formamido-4-imidazolecarboxamide. 10-Formyltetrahydrofolate + 1-(5'-Phosphoribosyl)-5-amino-4-imidazolecarboxamide <=> Tetrahydrofolate + 1-(5'-Phosphoribosyl)-5-formamido-4-imidazolecarboxamide (R04560, EC 2.1.2.3). Catalysed by phosphoribosylaminoimidazolecarboxamide formyltransferase / IMP cyclohydrolase: purH (FNC98_01290).
11. 1-(5'-Phosphoribosyl)-5-formamido-4-imidazolecarboxamide <=> IMP. IMP + H2O <=> 1-(5'-Phosphoribosyl)-5-formamido-4-imidazolecarboxamide (R01127, EC 3.5.4.10). Catalysed by phosphoribosylaminoimidazolecarboxamide formyltransferase / IMP cyclohydrolase: purH.

## Heme biosynthesis, plants and bacteria, glutamate => heme (module M00121, complete in this genome)
1. L-Glutamate <=> L-Glutamyl-tRNA(Glu). tRNA(Glu) + L-Glutamate + ATP <=> L-Glutamyl-tRNA(Glu) + Diphosphate + AMP (R05578, EC 6.1.1.17). Catalysed by glutamyl-tRNA synthetase: gltX (FNC98_09715).
2. L-Glutamyl-tRNA(Glu) <=> (S)-4-Amino-5-oxopentanoate. L-Glutamyl-tRNA(Glu) + NADPH + H+ <=> (S)-4-Amino-5-oxopentanoate + tRNA(Glu) + NADP+ (R04109, EC 1.2.1.70). Catalysed by glutamyl-tRNA reductase: FNC98_10085.
3. (S)-4-Amino-5-oxopentanoate <=> 5-Aminolevulinate. 5-Aminolevulinate <=> (S)-4-Amino-5-oxopentanoate (R02272, EC 5.4.3.8). Catalysed by glutamate-1-semialdehyde 2,1-aminomutase: hemL (FNC98_01590).
4. 5-Aminolevulinate <=> Porphobilinogen. 2 5-Aminolevulinate <=> Porphobilinogen + 2 H2O (R00036, EC 4.2.1.24). Catalysed by porphobilinogen synthase: hemB (FNC98_16040).
5. Porphobilinogen <=> Hydroxymethylbilane. 4 Porphobilinogen + H2O <=> Hydroxymethylbilane + 4 Ammonia (R00084, EC 2.5.1.61). Catalysed by hydroxymethylbilane synthase: hemC (FNC98_15245).
6. Hydroxymethylbilane <=> Uroporphyrinogen III. Hydroxymethylbilane <=> Uroporphyrinogen III + H2O (R03165, EC 4.2.1.75). Catalysed by uroporphyrinogen-III synthase: FNC98_15250.
7. Uroporphyrinogen III <=> Coproporphyrinogen III. Uroporphyrinogen III <=> Coproporphyrinogen III + 4 CO2 (R03197, EC 4.1.1.37). Catalysed by uroporphyrinogen decarboxylase: hemE (FNC98_14955).
8. Coproporphyrinogen III <=> Protoporphyrinogen IX. Coproporphyrinogen III + Oxygen <=> Protoporphyrinogen IX + 2 CO2 + 2 H2O (R03220, EC 1.3.3.3). Catalysed by coproporphyrinogen III oxidase: hemF (FNC98_00120). Alternatively: Coproporphyrinogen III + 2 S-Adenosyl-L-methionine <=> Protoporphyrinogen IX + 2 CO2 + 2 L-Methionine + 2 5'-Deoxyadenosine (R06895, EC 1.3.98.3). Catalysed by oxygen-independent coproporphyrinogen III oxidase: hemN (FNC98_00255).
9. Protoporphyrinogen IX <=> Protoporphyrin. Protoporphyrinogen IX + 3 Acceptor <=> Protoporphyrin + 3 Reduced acceptor (R12605, EC 1.3.99.-). Catalysed by protoporphyrinogen IX oxidase: FNC98_01600.
10. Protoporphyrin <=> Heme. Protoporphyrin + Fe2+ <=> Heme + 2 H+ (R00310, EC 4.98.1.1). Catalysed by protoporphyrin/coproporphyrin ferrochelatase: FNC98_03950.

## Histidine biosynthesis, PRPP => histidine (module M00026, complete in this genome)
1. 5-Phospho-alpha-D-ribose 1-diphosphate <=> 1-(5-Phospho-D-ribosyl)-ATP. 1-(5-Phospho-D-ribosyl)-ATP + Diphosphate <=> ATP + 5-Phospho-alpha-D-ribose 1-diphosphate (R01071, EC 2.4.2.17). Catalysed by ATP phosphoribosyltransferase: hisG (FNC98_06210).
2. 1-(5-Phospho-D-ribosyl)-ATP <=> Phosphoribosyl-AMP. 1-(5-Phospho-D-ribosyl)-ATP + H2O <=> Phosphoribosyl-AMP + Diphosphate (R04035, EC 3.6.1.31). Catalysed by phosphoribosyl-AMP cyclohydrolase / phosphoribosyl-ATP pyrophosphohydrolase: FNC98_06175.
3. Phosphoribosyl-AMP <=> 5-(5-Phospho-D-ribosylaminoformimino)-1-(5-phosphoribosyl)-imidazole-4-carboxamide. Phosphoribosyl-AMP + H2O <=> 5-(5-Phospho-D-ribosylaminoformimino)-1-(5-phosphoribosyl)-imidazole-4-carboxamide (R04037, EC 3.5.4.19). Catalysed by phosphoribosyl-AMP cyclohydrolase / phosphoribosyl-ATP pyrophosphohydrolase: FNC98_06175.
4. 5-(5-Phospho-D-ribosylaminoformimino)-1-(5-phosphoribosyl)-imidazole-4-carboxamide <=> N-(5'-Phospho-D-1'-ribulosylformimino)-5-amino-1-(5''-phospho-D-ribosyl)-4-imidazolecarboxamide (R04640, EC 5.3.1.16). Catalysed by phosphoribosylformimino-5-aminoimidazole carboxamide ribotide isomerase: hisA (FNC98_06185).
5. N-(5'-Phospho-D-1'-ribulosylformimino)-5-amino-1-(5''-phospho-D-ribosyl)-4-imidazolecarboxamide <=> D-erythro-1-(Imidazol-4-yl)glycerol 3-phosphate. N-(5'-Phospho-D-1'-ribulosylformimino)-5-amino-1-(5''-phospho-D-ribosyl)-4-imidazolecarboxamide + L-Glutamine <=> D-erythro-1-(Imidazol-4-yl)glycerol 3-phosphate + 1-(5'-Phosphoribosyl)-5-amino-4-imidazolecarboxamide + L-Glutamate (R04558, EC 4.3.2.10). Catalysed by imidazole glycerol-phosphate synthase subunit HisF: hisF (FNC98_06180); imidazole glycerol-phosphate synthase subunit HisH: hisH (FNC98_06190).
6. D-erythro-1-(Imidazol-4-yl)glycerol 3-phosphate <=> 3-(Imidazol-4-yl)-2-oxopropyl phosphate. D-erythro-1-(Imidazol-4-yl)glycerol 3-phosphate <=> 3-(Imidazol-4-yl)-2-oxopropyl phosphate + H2O (R03457, EC 4.2.1.19). Catalysed by imidazoleglycerol-phosphate dehydratase / histidinol-phosphatase: hisB (FNC98_06195).
7. 3-(Imidazol-4-yl)-2-oxopropyl phosphate <=> L-Histidinol phosphate. L-Histidinol phosphate + 2-Oxoglutarate <=> 3-(Imidazol-4-yl)-2-oxopropyl phosphate + L-Glutamate (R03243, EC 2.6.1.9). Catalysed by histidinol-phosphate aminotransferase: hisC (FNC98_06200).
8. L-Histidinol phosphate <=> L-Histidinol. L-Histidinol phosphate + H2O <=> L-Histidinol + Orthophosphate (R03013, EC 3.1.3.15). Catalysed by imidazoleglycerol-phosphate dehydratase / histidinol-phosphatase: hisB.
9. L-Histidinol <=> L-Histidinal. L-Histidinol + NAD+ <=> L-Histidinal + NADH + H+ (R03012, EC 1.1.1.23). Catalysed by histidinol dehydrogenase: hisD (FNC98_06205).
10. L-Histidinal <=> L-Histidine. L-Histidinal + H2O + NAD+ <=> L-Histidine + NADH + H+ (R01163, EC 1.1.1.23). Catalysed by histidinol dehydrogenase: hisD.

## Glycolysis (Embden-Meyerhof pathway), glucose => pyruvate (module M00001, complete in this genome)
1. alpha-D-Glucose <=> alpha-D-Glucose 6-phosphate. ATP + alpha-D-Glucose <=> ADP + alpha-D-Glucose 6-phosphate (R01786, EC 2.7.1.2). Catalysed by glucokinase: FNC98_08475.
2. alpha-D-Glucose 6-phosphate <=> D-Fructose 6-phosphate. Reaction R13199 (FNC98_02580), as in step 9 of module M00004.
3. D-Fructose 6-phosphate <=> D-Fructose 1,6-bisphosphate. ATP + D-Fructose 6-phosphate <=> ADP + D-Fructose 1,6-bisphosphate (R00756, EC 2.7.1.11). Catalysed by 6-phosphofructokinase 1: FNC98_08505.
4. D-Fructose 1,6-bisphosphate <=> Glycerone phosphate + D-Glyceraldehyde 3-phosphate (R01068, EC 4.1.2.13). Catalysed by fructose-bisphosphate aldolase, class II: fbaA (FNC98_00200), FNC98_10995.
5. Glycerone phosphate <=> D-Glyceraldehyde 3-phosphate. D-Glyceraldehyde 3-phosphate <=> Glycerone phosphate (R01015, EC 5.3.1.1). Catalysed by triosephosphate isomerase (TIM): FNC98_09625.
6. D-Glyceraldehyde 3-phosphate <=> 3-Phospho-D-glyceroyl phosphate. D-Glyceraldehyde 3-phosphate + Orthophosphate + NAD+ <=> 3-Phospho-D-glyceroyl phosphate + NADH + H+ (R01061, EC 1.2.1.12). Catalysed by glyceraldehyde 3-phosphate dehydrogenase (phosphorylating): gap (FNC98_07985), FNC98_08000.
7. 3-Phospho-D-glyceroyl phosphate <=> 3-Phospho-D-glycerate. ATP + 3-Phospho-D-glycerate <=> ADP + 3-Phospho-D-glyceroyl phosphate (R01512, EC 2.7.2.3). Catalysed by phosphoglycerate kinase: FNC98_10990.
8. 3-Phospho-D-glycerate <=> 2-Phospho-D-glycerate. 2-Phospho-D-glycerate <=> 3-Phospho-D-glycerate (R01518, EC 5.4.2.11, 5.4.2.12). Catalysed by 2,3-bisphosphoglycerate-dependent phosphoglycerate mutase: FNC98_14790; 2,3-bisphosphoglycerate-independent phosphoglycerate mutase: FNC98_00715.
9. 2-Phospho-D-glycerate <=> Phosphoenolpyruvate. 2-Phospho-D-glycerate <=> Phosphoenolpyruvate + H2O (R00658, EC 4.2.1.11). Catalysed by enolase 1/2/3: FNC98_12015.
10. Phosphoenolpyruvate <=> Pyruvate. ATP + Pyruvate <=> ADP + Phosphoenolpyruvate (R00200, EC 2.7.1.40). Catalysed by pyruvate kinase: pyk (FNC98_08500).

## Lysine biosynthesis, succinyl-DAP pathway, aspartate => lysine (module M00016, complete in this genome)
1. L-Aspartate <=> 4-Phospho-L-aspartate. ATP + L-Aspartate <=> ADP + 4-Phospho-L-aspartate (R00480, EC 2.7.2.4). Catalysed by aspartate kinase: FNC98_04510, lysC (FNC98_08735); bifunctional aspartokinase / homoserine dehydrogenase 1: thrA (FNC98_13375); bifunctional aspartokinase / homoserine dehydrogenase 2: FNC98_01020.
2. 4-Phospho-L-aspartate <=> L-Aspartate 4-semialdehyde. L-Aspartate 4-semialdehyde + Orthophosphate + NADP+ <=> 4-Phospho-L-aspartate + NADPH + H+ (R02291, EC 1.2.1.11). Catalysed by aspartate-semialdehyde dehydrogenase: FNC98_11155.
3. L-Aspartate 4-semialdehyde <=> (2S,4S)-4-Hydroxy-2,3,4,5-tetrahydrodipicolinate. L-Aspartate 4-semialdehyde + Pyruvate <=> (2S,4S)-4-Hydroxy-2,3,4,5-tetrahydrodipicolinate + H2O (R10147, EC 4.3.3.7). Catalysed by 4-hydroxy-tetrahydrodipicolinate synthase: FNC98_14145.
4. (2S,4S)-4-Hydroxy-2,3,4,5-tetrahydrodipicolinate <=> 2,3,4,5-Tetrahydrodipicolinate. 2,3,4,5-Tetrahydrodipicolinate + NAD+ + H2O <=> (2S,4S)-4-Hydroxy-2,3,4,5-tetrahydrodipicolinate + NADH + H+ (R04198, EC 1.17.1.8). Catalysed by 4-hydroxy-tetrahydrodipicolinate reductase: dapB (FNC98_09675). Alternatively: 2,3,4,5-Tetrahydrodipicolinate + NADP+ + H2O <=> (2S,4S)-4-Hydroxy-2,3,4,5-tetrahydrodipicolinate + NADPH + H+ (R04199, EC 1.17.1.8). Catalysed by 4-hydroxy-tetrahydrodipicolinate reductase: dapB.
5. 2,3,4,5-Tetrahydrodipicolinate <=> N-Succinyl-2-L-amino-6-oxoheptanedioate. Succinyl-CoA + 2,3,4,5-Tetrahydrodipicolinate + H2O <=> CoA + N-Succinyl-2-L-amino-6-oxoheptanedioate (R04365, EC 2.3.1.117). Catalysed by 2,3,4,5-tetrahydropyridine-2,6-dicarboxylate N-succinyltransferase: dapD (FNC98_10575).
6. N-Succinyl-2-L-amino-6-oxoheptanedioate <=> N-Succinyl-LL-2,6-diaminoheptanedioate. N-Succinyl-LL-2,6-diaminoheptanedioate + 2-Oxoglutarate <=> N-Succinyl-2-L-amino-6-oxoheptanedioate + L-Glutamate (R04475, EC 2.6.1.17). Catalysed by acetylornithine/N-succinyldiaminopimelate aminotransferase: FNC98_14585.
7. N-Succinyl-LL-2,6-diaminoheptanedioate <=> LL-2,6-Diaminoheptanedioate. N-Succinyl-LL-2,6-diaminoheptanedioate + H2O <=> Succinate + LL-2,6-Diaminoheptanedioate (R02734, EC 3.5.1.18). Catalysed by succinyl-diaminopimelate desuccinylase: dapE (FNC98_09115).
8. LL-2,6-Diaminoheptanedioate <=> meso-2,6-Diaminoheptanedioate (R02735, EC 5.1.1.7). Catalysed by diaminopimelate epimerase: dapF (FNC98_15225).
9. meso-2,6-Diaminoheptanedioate <=> L-Lysine. meso-2,6-Diaminoheptanedioate <=> L-Lysine + CO2 (R00451, EC 4.1.1.20). Catalysed by diaminopimelate decarboxylase: lysA (FNC98_15230).

## Riboflavin biosynthesis, plants and bacteria, GTP => riboflavin/FMN/FAD (module M00125, complete in this genome)
1. GTP <=> 2,5-Diamino-6-(5-phospho-D-ribosylamino)pyrimidin-4(3H)-one. GTP + 4 H2O <=> Formate + 2,5-Diamino-6-(5-phospho-D-ribosylamino)pyrimidin-4(3H)-one + 2 Orthophosphate (R00425, EC 3.5.4.25). Catalysed by 3,4-dihydroxy 2-butanone 4-phosphate synthase / GTP cyclohydrolase II: ribB (FNC98_04915).
2. 2,5-Diamino-6-(5-phospho-D-ribosylamino)pyrimidin-4(3H)-one <=> 5-Amino-6-(5'-phosphoribosylamino)uracil. 2,5-Diamino-6-(5-phospho-D-ribosylamino)pyrimidin-4(3H)-one + H2O <=> 5-Amino-6-(5'-phosphoribosylamino)uracil + Ammonia (R03459, EC 3.5.4.26). Catalysed by diaminohydroxyphosphoribosylaminopyrimidine deaminase / 5-amino-6-(5-phosphoribosylamino)uracil reductase: ribD (FNC98_04905).
3. 5-Amino-6-(5'-phosphoribosylamino)uracil <=> 5-Amino-6-(5'-phospho-D-ribitylamino)uracil. 5-Amino-6-(5'-phospho-D-ribitylamino)uracil + NADP+ <=> 5-Amino-6-(5'-phosphoribosylamino)uracil + NADPH + H+ (R03458, EC 1.1.1.193). Catalysed by diaminohydroxyphosphoribosylaminopyrimidine deaminase / 5-amino-6-(5-phosphoribosylamino)uracil reductase: ribD.
4. 5-Amino-6-(5'-phospho-D-ribitylamino)uracil <=> 5-Amino-6-(1-D-ribitylamino)uracil. 5-Amino-6-(5'-phospho-D-ribitylamino)uracil + H2O <=> 5-Amino-6-(1-D-ribitylamino)uracil + Orthophosphate (R07280, EC 3.1.3.104). Catalysed by FMN hydrolase / 5-amino-6-(5-phospho-D-ribitylamino)uracil phosphatase: FNC98_15215.
5. New starting compound: D-Ribulose 5-phosphate <=> L-3,4-Dihydroxybutan-2-one 4-phosphate. D-Ribulose 5-phosphate <=> L-3,4-Dihydroxybutan-2-one 4-phosphate + Formate (R07281, EC 4.1.99.12). Catalysed by 3,4-dihydroxy 2-butanone 4-phosphate synthase / GTP cyclohydrolase II: ribB.
6. 5-Amino-6-(1-D-ribitylamino)uracil + L-3,4-Dihydroxybutan-2-one 4-phosphate <=> 6,7-Dimethyl-8-(D-ribityl)lumazine. 5-Amino-6-(1-D-ribitylamino)uracil + L-3,4-Dihydroxybutan-2-one 4-phosphate <=> 6,7-Dimethyl-8-(D-ribityl)lumazine + 2 H2O + Orthophosphate (R04457, EC 2.5.1.78). Catalysed by 6,7-dimethyl-8-ribityllumazine synthase: ribE (FNC98_10905).
7. 6,7-Dimethyl-8-(D-ribityl)lumazine <=> Riboflavin. 2 6,7-Dimethyl-8-(D-ribityl)lumazine <=> Riboflavin + 5-Amino-6-(1-D-ribitylamino)uracil (R00066, EC 2.5.1.9). Catalysed by riboflavin synthase: FNC98_04910, FNC98_08915.
8. Riboflavin <=> FMN. ATP + Riboflavin <=> ADP + FMN (R00549, EC 2.7.1.26). Catalysed by riboflavin kinase / FMN adenylyltransferase: ribF (FNC98_12295).
9. FMN <=> FAD. ATP + FMN <=> Diphosphate + FAD (R00161, EC 2.7.7.2). Catalysed by riboflavin kinase / FMN adenylyltransferase: ribF.

## Leucine degradation, leucine => acetoacetate + acetyl-CoA (module M00036, complete in this genome)
1. L-Leucine <=> 4-Methyl-2-oxopentanoate. L-Leucine + 2-Oxoglutarate <=> 4-Methyl-2-oxopentanoate + L-Glutamate (R01090, EC 2.6.1.42). Catalysed by branched-chain amino acid aminotransferase: FNC98_15795, FNC98_16130.
2. 4-Methyl-2-oxopentanoate + Enzyme N6-(lipoyl)lysine => [Dihydrolipoyllysine-residue (2-methylpropanoyl)transferase] S-(3-methylbutanoyl)dihydrolipoyllysine. 4-Methyl-2-oxopentanoate + Thiamin diphosphate <=> 3-Methyl-1-hydroxybutyl-ThPP + CO2 (R07601, EC 1.2.4.4). Catalysed by 2-oxoisovalerate dehydrogenase E1 component subunit alpha: FNC98_06915; 2-oxoisovalerate dehydrogenase E1 component subunit beta: FNC98_06920. Then: 3-Methyl-1-hydroxybutyl-ThPP + Enzyme N6-(lipoyl)lysine <=> [Dihydrolipoyllysine-residue (2-methylpropanoyl)transferase] S-(3-methylbutanoyl)dihydrolipoyllysine + Thiamin diphosphate (R07602, EC 1.2.4.4). Catalysed by 2-oxoisovalerate dehydrogenase E1 component subunit alpha: FNC98_06915; 2-oxoisovalerate dehydrogenase E1 component subunit beta: FNC98_06920.
3. [Dihydrolipoyllysine-residue (2-methylpropanoyl)transferase] S-(3-methylbutanoyl)dihydrolipoyllysine <=> 3-Methylbutanoyl-CoA + Enzyme N6-(dihydrolipoyl)lysine. 3-Methylbutanoyl-CoA + Enzyme N6-(dihydrolipoyl)lysine <=> CoA + [Dihydrolipoyllysine-residue (2-methylpropanoyl)transferase] S-(3-methylbutanoyl)dihydrolipoyllysine (R04097, EC 2.3.1.168). Catalysed by 2-oxoisovalerate dehydrogenase E2 component (dihydrolipoyl transacylase): FNC98_06925.
4. Enzyme N6-(dihydrolipoyl)lysine <=> Enzyme N6-(lipoyl)lysine. Reaction R07618 (lpdA), as in step 6 of module M00009.
5. From the product of step 3: 3-Methylbutanoyl-CoA <=> 3-Methylcrotonyl-CoA. 3-Methylbutanoyl-CoA + FAD <=> 3-Methylcrotonyl-CoA + FADH2 (R04095, EC 1.3.8.4). Catalysed by isovaleryl-CoA dehydrogenase: FNC98_05245.
6. 3-Methylcrotonyl-CoA <=> 3-Methylglutaconyl-CoA. ATP + 3-Methylcrotonyl-CoA + HCO3- <=> ADP + Orthophosphate + 3-Methylglutaconyl-CoA (R04138, EC 6.4.1.4). Catalysed by 3-methylcrotonyl-CoA carboxylase alpha subunit: FNC98_05230; 3-methylcrotonyl-CoA carboxylase beta subunit: FNC98_05240.
7. 3-Methylglutaconyl-CoA <=> (S)-3-Hydroxy-3-methylglutaryl-CoA. (S)-3-Hydroxy-3-methylglutaryl-CoA <=> 3-Methylglutaconyl-CoA + H2O (R02085, EC 4.2.1.18). Catalysed by methylglutaconyl-CoA hydratase: FNC98_05235.
8. (S)-3-Hydroxy-3-methylglutaryl-CoA <=> Acetoacetate. (S)-3-Hydroxy-3-methylglutaryl-CoA <=> Acetyl-CoA + Acetoacetate (R01360, EC 4.1.3.4). Catalysed by hydroxymethylglutaryl-CoA lyase: FNC98_05225.

## Ubiquinone biosynthesis, prokaryotes, chorismate (+ polyprenyl-PP) => ubiquinol (module M00117, complete in this genome)
1. Chorismate <=> 4-Hydroxybenzoate. 4-Hydroxybenzoate + Pyruvate <=> Chorismate (R01302, EC 4.1.3.40). Catalysed by chorismate lyase: FNC98_15135.
2. 4-Hydroxybenzoate + all-trans-Polyprenyl diphosphate <=> 4-Hydroxy-3-polyprenylbenzoate. all-trans-Polyprenyl diphosphate + 4-Hydroxybenzoate <=> 4-Hydroxy-3-polyprenylbenzoate + Diphosphate (R05000, EC 2.5.1.39). Catalysed by 4-hydroxybenzoate polyprenyltransferase: FNC98_15150.
3. 4-Hydroxy-3-polyprenylbenzoate <=> 2-Polyprenylphenol. 2-Polyprenylphenol + CO2 <=> 4-Hydroxy-3-polyprenylbenzoate (R04985, EC 4.1.1.98). Catalysed by 4-hydroxy-3-polyprenylbenzoate decarboxylase: ubiD (FNC98_15450); flavin prenyltransferase: FNC98_02140.
4. 2-Polyprenylphenol <=> 2-Polyprenyl-6-hydroxyphenol. 2-Polyprenylphenol + NADPH + H+ + Oxygen <=> 2-Polyprenyl-6-hydroxyphenol + NADP+ + H2O (R08768, EC 1.14.13.240). Catalysed by 2-polyprenylphenol 6-hydroxylase: FNC98_03195.
5. 2-Polyprenyl-6-hydroxyphenol <=> 2-Polyprenyl-6-methoxyphenol. 2-Polyprenyl-6-hydroxyphenol + S-Adenosyl-L-methionine <=> 2-Polyprenyl-6-methoxyphenol + S-Adenosyl-L-homocysteine (R08769, EC 2.1.1.222). Catalysed by 2-polyprenyl-6-hydroxyphenyl methylase / 3-demethylubiquinone-9 3-methyltransferase: ubiG (FNC98_07060).
6. 2-Polyprenyl-6-methoxyphenol <=> 2-Methoxy-6-all-trans-polyprenyl-1,4-benzoquinol. 2-Polyprenyl-6-methoxyphenol + Oxygen <=> 2-Methoxy-6-all-trans-polyprenyl-1,4-benzoquinol + H2O (R12658, EC 1.14.13.-). Catalysed by 2-octaprenyl-6-methoxyphenol hydroxylase: ubiH (FNC98_03190).
7. 2-Methoxy-6-all-trans-polyprenyl-1,4-benzoquinol <=> 5-Methoxy-2-methyl-3-(all-trans-polyprenyl)benzene-1,4-diol. S-Adenosyl-L-methionine + 2-Methoxy-6-all-trans-polyprenyl-1,4-benzoquinol <=> S-Adenosyl-L-homocysteine + 5-Methoxy-2-methyl-3-(all-trans-polyprenyl)benzene-1,4-diol (R09737, EC 2.1.1.201). Catalysed by demethylmenaquinone methyltransferase / 2-methoxy-6-polyprenyl-1,4-benzoquinol methylase: ubiE (FNC98_16085).
8. 5-Methoxy-2-methyl-3-(all-trans-polyprenyl)benzene-1,4-diol <=> 3-Demethylubiquinol. 5-Methoxy-2-methyl-3-(all-trans-polyprenyl)benzene-1,4-diol + Reduced acceptor + Oxygen <=> 3-Demethylubiquinol + Acceptor + H2O (R12067, EC 1.14.99.60). Catalysed by 3-demethoxyubiquinol 3-hydroxylase: ubiF (FNC98_11430).
9. 3-Demethylubiquinol <=> Ubiquinol. S-Adenosyl-L-methionine + 3-Demethylubiquinol <=> S-Adenosyl-L-homocysteine + Ubiquinol (R12657, EC 2.1.1.64). Catalysed by 2-polyprenyl-6-hydroxyphenyl methylase / 3-demethylubiquinone-9 3-methyltransferase: ubiG.

## Methionine biosynthesis, aspartate => homoserine => methionine (module M00017, complete in this genome)
1. L-Aspartate <=> 4-Phospho-L-aspartate. Reaction R00480 (FNC98_04510, lysC, thrA, FNC98_01020), as in step 1 of module M00016.
2. 4-Phospho-L-aspartate <=> L-Aspartate 4-semialdehyde. Reaction R02291 (FNC98_11155), as in step 2 of module M00016.
3. L-Aspartate 4-semialdehyde <=> L-Homoserine. L-Homoserine + NAD+ <=> L-Aspartate 4-semialdehyde + NADH + H+ (R01773, EC 1.1.1.3). Catalysed by bifunctional aspartokinase / homoserine dehydrogenase 1: thrA; bifunctional aspartokinase / homoserine dehydrogenase 2: FNC98_01020. Alternatively: L-Homoserine + NADP+ <=> L-Aspartate 4-semialdehyde + NADPH + H+ (R01775, EC 1.1.1.3). Catalysed by bifunctional aspartokinase / homoserine dehydrogenase 1: thrA; bifunctional aspartokinase / homoserine dehydrogenase 2: FNC98_01020.
4. L-Homoserine <=> O-Succinyl-L-homoserine. Succinyl-CoA + L-Homoserine <=> CoA + O-Succinyl-L-homoserine (R01777, EC 2.3.1.46). Catalysed by homoserine O-acetyltransferase/O-succinyltransferase: FNC98_03850; homoserine O-succinyltransferase/O-acetyltransferase: metA (FNC98_04485).
5. O-Succinyl-L-homoserine <=> L-Cystathionine. O-Succinyl-L-homoserine + L-Cysteine <=> L-Cystathionine + Succinate (R03260, EC 2.5.1.48). Catalysed by cystathionine gamma-synthase: metB (FNC98_01015).
6. From the product of step 3: L-Homoserine <=> O-Phospho-L-homoserine. ATP + L-Homoserine <=> ADP + O-Phospho-L-homoserine (R01771, EC 2.7.1.39). Catalysed by homoserine kinase: thrB (FNC98_13370).
7. O-Phospho-L-homoserine <=> L-Cystathionine. Reaction R13363. No gene is listed for this step.
8. L-Cystathionine <=> L-Homocysteine. L-Cystathionine + H2O <=> L-Homocysteine + Ammonia + Pyruvate (R01286, EC 4.4.1.13). Catalysed by cysteine-S-conjugate beta-lyase: FNC98_07640.
9. L-Homocysteine <=> L-Methionine. 5-Methyltetrahydrofolate + L-Homocysteine <=> Tetrahydrofolate + L-Methionine (R00946, EC 2.1.1.13). Catalysed by 5-methyltetrahydrofolate--homocysteine methyltransferase: metH (FNC98_04490).

## C5 isoprenoid biosynthesis, non-mevalonate pathway (module M00096, complete in this genome)
1. D-Glyceraldehyde 3-phosphate + Pyruvate <=> 1-Deoxy-D-xylulose 5-phosphate. Pyruvate + D-Glyceraldehyde 3-phosphate <=> 1-Deoxy-D-xylulose 5-phosphate + CO2 (R05636, EC 2.2.1.7). Catalysed by 1-deoxy-D-xylulose-5-phosphate synthase: FNC98_04930.
2. 1-Deoxy-D-xylulose 5-phosphate <=> 2-C-Methyl-D-erythritol 4-phosphate. 2-C-Methyl-D-erythritol 4-phosphate + NADP+ <=> 1-Deoxy-D-xylulose 5-phosphate + NADPH + H+ (R05688, EC 1.1.1.267). Catalysed by 1-deoxy-D-xylulose-5-phosphate reductoisomerase: ispC (FNC98_10530).
3. 2-C-Methyl-D-erythritol 4-phosphate <=> 4-(Cytidine 5'-diphospho)-2-C-methyl-D-erythritol. 2-C-Methyl-D-erythritol 4-phosphate + CTP <=> 4-(Cytidine 5'-diphospho)-2-C-methyl-D-erythritol + Diphosphate (R05633, EC 2.7.7.60). Catalysed by 2-C-methyl-D-erythritol 4-phosphate cytidylyltransferase: ispD (FNC98_11995).
4. 4-(Cytidine 5'-diphospho)-2-C-methyl-D-erythritol <=> 2-Phospho-4-(cytidine 5'-diphospho)-2-C-methyl-D-erythritol. 4-(Cytidine 5'-diphospho)-2-C-methyl-D-erythritol + ATP <=> 2-Phospho-4-(cytidine 5'-diphospho)-2-C-methyl-D-erythritol + ADP (R05634, EC 2.7.1.148). Catalysed by 4-diphosphocytidyl-2-C-methyl-D-erythritol kinase: ispE (FNC98_10095).
5. 2-Phospho-4-(cytidine 5'-diphospho)-2-C-methyl-D-erythritol <=> 2-C-Methyl-D-erythritol 2,4-cyclodiphosphate. 2-Phospho-4-(cytidine 5'-diphospho)-2-C-methyl-D-erythritol <=> 2-C-Methyl-D-erythritol 2,4-cyclodiphosphate + CMP (R05637, EC 4.6.1.12). Catalysed by 2-C-methyl-D-erythritol 2,4-cyclodiphosphate synthase: ispF (FNC98_11990).
6. 2-C-Methyl-D-erythritol 2,4-cyclodiphosphate <=> 1-Hydroxy-2-methyl-2-butenyl 4-diphosphate. 2-C-Methyl-D-erythritol 2,4-cyclodiphosphate + 2 Reduced ferredoxin <=> 1-Hydroxy-2-methyl-2-butenyl 4-diphosphate + H2O + 2 Oxidized ferredoxin (R08689, EC 1.17.7.1). Catalysed by (E)-4-hydroxy-3-methylbut-2-enyl-diphosphate synthase: ispG (FNC98_02890). Alternatively: 1-Hydroxy-2-methyl-2-butenyl 4-diphosphate + H2O + Oxidized flavodoxin <=> 2-C-Methyl-D-erythritol 2,4-cyclodiphosphate + Reduced flavodoxin (R10859, EC 1.17.7.3). Catalysed by (E)-4-hydroxy-3-methylbut-2-enyl-diphosphate synthase: ispG.
7. 1-Hydroxy-2-methyl-2-butenyl 4-diphosphate <=> Isopentenyl diphosphate. 1-Hydroxy-2-methyl-2-butenyl 4-diphosphate + 2 Reduced ferredoxin + 2 H+ <=> Isopentenyl diphosphate + 2 Oxidized ferredoxin + H2O (R05884, EC 1.17.7.4). Catalysed by 4-hydroxy-3-methylbut-2-en-1-yl diphosphate reductase: ispH (FNC98_12275).
8. Isopentenyl diphosphate <=> Dimethylallyl diphosphate (R01123, EC 5.3.3.2). Catalysed by isopentenyl-diphosphate Delta-isomerase: FNC98_12930.
